One subsystem of EMBL GEMs Ethanoligenens harbinense YUAN 3, a genome-scale metabolic model of Ethanoligenens harbinense YUAN 3: 18 reactions and 10 genes.
The model file names no subsystems; reactions are grouped by the subsystem or pathway that their identifiers have in BiGG, VMH, KEGG or MetaCyc, so a group may be only a fragment of its pathway.

- Acetaldehyde [extracellular space] <=> Acetaldehyde [cytosol]. Acetaldehyde reversible transport, spontaneous (no gene).
- Phosphoenolpyruvate [cytosol] + N-Acetyl-D-mannosamine [extracellular space] => N-Acetyl-D-mannosamine 6-phosphate [cytosol] + Pyruvate [cytosol]. N-acetyl-D-mannosamine transport via PTS, encoded by WP_013484659.1 and WP_013484755.1 and WP_013484756.1 and WP_013485929.1 and WP_083803610.1.
- L-Alanine [extracellular space] + H+ [extracellular space] <=> L-Alanine [cytosol] + H+ [cytosol]. L alanine reversible transport via proton symport, encoded by WP_013484428.1.
- L-Alanine [extracellular space] + Sodium [extracellular space] => L-Alanine [cytosol] + Sodium [cytosol]. Alanine-Sodium symporter, encoded by WP_013484428.1.
- Benzoate [extracellular space] <=> Benzoate [cytosol]. Benzoate transport (diffusion), spontaneous (no gene).
- 1,5-Diaminopentane [cytosol] + H+ [extracellular space] + L-Lysine [extracellular space] => H+ [cytosol] + L-Lysine [cytosol] + 1,5-Diaminopentane [extracellular space]. Lysine/Cadaverine antiporter, no gene assigned.
- CO2 [extracellular space] <=> CO2 [cytosol]. CO2 transporter via diffusion, spontaneous (no gene).
- H+ [extracellular space] + D-Lactate [extracellular space] <=> H+ [cytosol] + D-Lactate [cytosol]. D lactate transport via proton symport, no gene assigned.
- Ethanolamine [extracellular space] <=> Ethanolamine [cytosol]. Ethanolamine transport via diffusion  extracellular, no gene assigned.
- Phosphoenolpyruvate [cytosol] + D-Fructose [extracellular space] => D-Fructose 6-phosphate [cytosol] + Pyruvate [cytosol]. Fructose transport via PEP:Pyr PTS (f6p generating), encoded by WP_013484659.1 and WP_013484755.1 and WP_013484756.1 and WP_013485929.1 and WP_083803610.1.
- Glycine [extracellular space] + H+ [extracellular space] <=> Glycine [cytosol] + H+ [cytosol]. Glycine reversible transport via proton symport, encoded by WP_013484428.1.
- H2O [extracellular space] <=> H2O [cytosol]. H2O transport via diffusion, spontaneous (no gene).
- Hydrogen sulfide [extracellular space] <=> Hydrogen sulfide [cytosol]. H2St, spontaneous (no gene).
- Ammonium [extracellular space] <=> Ammonium [cytosol]. Ammonia reversible transport, encoded by WP_013486013.1 or WP_013486063.1 (can also be spontaneous).
- O2 [extracellular space] <=> O2 [cytosol]. O2 transport  diffusion, spontaneous (no gene).
- H+ [extracellular space] + Phosphate [extracellular space] <=> H+ [cytosol] + Phosphate [cytosol]. Phosphate reversible transport via symport, encoded by WP_013483998.1.
- Spermidine [cytosol] + H+ [extracellular space] => H+ [cytosol] + Spermidine [extracellular space]. Spermidine transport out via proton antiport, encoded by WP_013484568.1.
- Succinate [cytosol] + H+ [extracellular space] => H+ [cytosol] + Succinate [extracellular space]. Succinate transport out via proton antiport, no gene assigned.

Genes: WP_013484659.1, WP_013484755.1, WP_013484756.1, WP_013485929.1, WP_083803610.1, WP_013484428.1, WP_013486013.1, WP_013486063.1, WP_013483998.1, WP_013484568.1

Subsystem: Transport, extracellular